One subsystem of tscotoductus (SophiaSantos/DesignOptimizationMicrobialCommunities), a genome-scale metabolic model of an organism or community that the file does not name: 4 reactions.
The model file names no subsystems; reactions are grouped by the subsystem or pathway that their identifiers have in BiGG, VMH, KEGG or MetaCyc, so a group may be only a fragment of its pathway.

- Diphosphate + Propionyladenylate => Propanoate + ATP in the cytoplasmic. Diphosphate + Propionyladenylate => ATP + Propanoate, no gene assigned.
- CoA + Propanoate + ATP <=> Propanoyl-CoA + ADP + Orthophosphate in the cytoplasmic. ATP + Propanoate + CoA <=> ADP + Orthophosphate + Propanoyl-CoA, no gene assigned.
- CoA + Propionyladenylate <=> Propanoyl-CoA + AMP in the cytoplasmic. Propionyladenylate + CoA <=> AMP + Propanoyl-CoA, no gene assigned.
- 2-Oxobutanoate + CoA + 2 Oxidized ferredoxin => Propanoyl-CoA + CO2 + 2 Reduced ferredoxin + 2 H+ in the cytoplasmic. 2 Oxidized ferredoxin + 2-Oxobutanoate + CoA => 2 Reduced ferredoxin + Propanoyl-CoA + CO2 + 2 H+, no gene assigned.

Subsystem: Propanoate metabolism